Phenylpropanoid biosynthesis in Pseudomonas aeruginosa (strain PA7)
Subsystem of Path2Models BMID000000141162, a genome-scale metabolic model of Pseudomonas aeruginosa (strain PA7). It holds 2 reactions and 2 genes.
The model assigns no subsystems; reactions are grouped by the KEGG pathway of their KEGG reaction, so a group may be only a fragment of its pathway. Arrows are two-way because the pipeline did not curate directions.

- H2O + cis-beta-D-glucosyl-2-hydroxycinnamate <=> cis-2-coumarate + D-glucopyranose in the intracellular. beta-D-Glucosyl-2-coumarinate glucohydrolase (EC 3.2.1.21), encoded by PSPA7_2629 or PSPA7_3580.
- H2O + coumarin <=> H(+) + cis-2-coumarate in the intracellular. R04999, no gene assigned.